One subsystem of Path2Models BMID000000140831, a genome-scale metabolic model of Gardnerella vaginalis (strain 409-05): 1 reaction and 2 genes.
The model assigns no subsystems; reactions are grouped by the KEGG pathway of their KEGG reaction, so a group may be only a fragment of its pathway. Arrows are two-way because the pipeline did not curate directions.

reaction | equation | compartment | EC | gene rule | PMID
acetaldehyde:NAD+ oxidoreductase (CoA-acetylating) | H(+) + NADH(2-) + acetyl-CoA(4-) <=> CoA + acetaldehyde + NAD(+) | intracellular | 1.2.1.10 | HMPREF0424_0254 or MetaCyc_GJPT_254_MONOMER | -

Genes: HMPREF0424_0254, MetaCyc_GJPT_254_MONOMER

Subsystem: Dioxin degradation